One subsystem of AGORA2 Streptococcus mutans SM6, a genome-scale metabolic model of Streptococcus mutans SM6, version 2.01: 3 reactions and 1 gene.

reaction | equation | compartment | EC | gene rule | PMID
N-Acetyl-D-galactosaminyl-(N-acetylneuraminyl)-D-galactosyl-D-glucosylceramide Hydrolase | N-Acetyl-D-galactosaminyl-1,4-beta-N-acetylneuraminyl-2,3-alpha-D- galactosyl-1,4-beta-D-glucosylceramide + H2O ⇌ N-acetylneuraminate + GA2 | cytosol | - | SMU82_RS04700 | -
(N-Acetylneuraminyl)-D-galactosyl-D-glucosylceramide hydrolase | beta-D-Galactosyl-1,4-beta-D-glucosylceramide + N-acetylneuraminate ⇌ alpha-N-acetylneuraminosyl-(2->3)-beta-D-galactosyl-(1->4)-beta-D-glucosylceramide(1-) + H2O | cytosol | - | SMU82_RS04700 | -
Sialidase, Cytosol (Neu2) | N-acetylneuraminosyl-D-galactosyl-N-acetyl-D-galactosaminyl-(N-acetylneuraminosyl)-D-galactosyl-D-glucosylceramide dianion + H2O → N-acetylneuraminate + ganglioside GM1 | cytosol | - | SMU82_RS04700 | -

Subsystem: Sphingolipid metabolism